AGORA2 Staphylococcus aureus M0270: Methionine and cysteine metabolism
Organism: Staphylococcus aureus M0270
19 reactions and 20 genes.

1. Methyltransferase, EC 2.1.1.-
   5 Methyltetrahydropteroyltri L glutamate + S-Adenosyl-L-homocysteine + H+ <=> S-Adenosyl-L-methionine + Tetrahydropteroyltri L glutamate  (cytosol)
   Genes: B957_RS08565
   MetaNetX MNXR29256

2. S-adenosylhomocysteine nucleosidase reversible, EC 3.2.2.9
   S-Adenosyl-L-homocysteine + H2O <=> Adenine + S-Ribosyl-L-homocysteine  (cytosol)
   Genes: B957_RS15925 and B957_RS15925
   MetaNetX MNXR579

3. S-ribosylhomocysteine cleavage enzyme, EC 4.4.1.21
   S-Ribosyl-L-homocysteine => 4,5-dihydroxy-2,3-pentanedione + L-homocysteine  (cytosol)
   Genes: B957_RS09670
   MetaNetX MNXR4623

4. Cystathionine Beta-Synthase, EC 4.2.1.22
   L-homocysteine + L-serine => L-cystathionine + H2O  (cytosol)
   Genes: 1224924.3.1014_5.peg or 1224924.3.959_8.peg
   Rhea 10115; KEGG R01290; MetaNetX MNXR97019

5. Cystathionine G-Lyase, EC 4.4.1.1
   L-cystathionine + H2O => 2-Oxobutanoate + L-cysteine + Ammonium  (cytosol)
   Genes: B957_RS08945
   Rhea 14008; KEGG R01001; MetaNetX MNXR97012

6. O-succinylhomoserine lyase (elimination), reversible, EC 4.2.99.9
   H2O + O-Succinyl-L-homoserine <=> 2-Oxobutanoate + H+ + Ammonium + Succinate  (cytosol)
   Genes: B957_RS08580
   MetaNetX MNXR84197

7. O-succinylhomoserine lyase reversible, EC 4.2.99.9
   L-cysteine + O-Succinyl-L-homoserine <=> L-cystathionine + H+ + Succinate  (cytosol)
   Genes: B957_RS08580
   MetaNetX MNXR15065

8. cystathionine b-lyase, EC 4.4.1.8
   L-cystathionine + H2O => L-homocysteine + Ammonium + Pyruvate  (cytosol)
   Genes: B957_RS08575
   MetaNetX MNXR93712

9. Methionine Synthase, EC 2.1.1.13
   5-Methyltetrahydrofolate + L-homocysteine => H+ + L-methionine + 5,6,7,8-Tetrahydrofolate  (cytosol)
   Rhea 11175; KEGG R00946; MetaNetX MNXR101481

10. Methionine Adenosyltransferase, EC 2.5.1.6
   ATP + H2O + L-methionine => S-Adenosyl-L-methionine + phosphate + Diphosphate  (cytosol)
   Genes: B957_RS16805
   Rhea 21083; KEGG R00177; MetaNetX MNXR101407

11. L-methionine-S-oxide reductase, reversible, EC 1.8.4.13, 1.8.4.14
   L-Methionine Sulfoxide + Reduced thioredoxin <=> H2O + L-methionine + Oxidized thioredoxin  (cytosol)
   Genes: B957_RS14815 or B957_RS06635
   MetaNetX MNXR83306

12. cysteine synthase (Thiosulfate), EC 2.5.1.47
   O-Acetyl-L-serine + Reduced thioredoxin + thiosulfate(2-) <=> Acetate + L-cysteine + H+ + Sulfite + Oxidized thioredoxin  (cytosol)
   Genes: B957_RS07395 or B957_RS09225
   MetaNetX MNXR82091

13. Cysteine Desulfhydrase, EC 4.4.1.1
   L-cysteine + H2O => Hydrogen sulfide + Ammonium + Pyruvate  (cytosol)
   Genes: B957_RS08945 or B957_RS08575
   MetaNetX MNXR82085

14. cysteine synthase, EC 2.5.1.47
   O-Acetyl-L-serine + Hydrogen sulfide => Acetate + L-cysteine + H+  (cytosol)
   Genes: 1224924.3.1014_5.peg or 1224924.3.959_8.peg
   MetaNetX MNXR30965

15. O-Acetyl-L-homoserine succinate-lyase (adding cysteine), EC 2.5.1.48
   O-Acetyl-L-homoserine + L-cysteine => Acetate + L-cystathionine + H+  (cytosol)
   Genes: 1224924.3.885.peg
   MetaNetX MNXR79604

16. 5 methyltetrahydropteroyltriglutamate homocysteine S methyltransferase, EC 2.1.1.14
   5 Methyltetrahydropteroyltri L glutamate + L-homocysteine => L-methionine + Tetrahydropteroyltri L glutamate  (cytosol)
   Genes: 1224924.3.882_18.peg
   MetaNetX MNXR7613

17. homoserine O-trans-acetylase, EC 2.3.1.31
   Acetyl-CoA + L-homoserine <=> O-Acetyl-L-homoserine + CoA  (cytosol)
   Genes: 1224924.3.552.peg
   MetaNetX MNXR3046

18. Serine acetyltransferase (EC 2.3.1.30)
   Acetyl-CoA + L-serine => O-Acetyl-L-serine + CoA  (cytosol)
   Genes: 1224924.3.1030_1.peg or 1224924.3.1956_3.peg
   MetaNetX MNXR4808

19. L-Serine Ammonia-Lyase Ec:4.3.1.17
   L-serine => Ammonium + Pyruvate  (cytosol)
   Genes: B957_RS05995 and B957_RS05990
   MetaNetX MNXR84190

Genes: B957_RS08565, B957_RS15925, B957_RS08945, B957_RS08575, 1224924.3.1014_5.peg, 1224924.3.959_8.peg, B957_RS07395, B957_RS09225, 1224924.3.552.peg, B957_RS16805, 1224924.3.885.peg, B957_RS14815, B957_RS06635, 1224924.3.882_18.peg, B957_RS09670, 1224924.3.1030_1.peg, 1224924.3.1956_3.peg, B957_RS08580, B957_RS05995, B957_RS05990